AGORA2 Staphylococcus epidermidis ERR2221338: NAD metabolism
Organism: Staphylococcus epidermidis ERR2221338
9 reactions and 6 genes.

1. NAD Kinase (NADK), EC 2.7.1.23
   ATP + NAD+ -> ADP + H+ + NADP+  (cytosol)
   Genes: ERR2221338.contigs.RAST.CDS.206

2. NAD kinase (dTTP) (NADK2), EC 2.7.1.23
   dTTP + NAD+ -> dTDP + H+ + NADP+  (cytosol)
   Genes: ERR2221338.contigs.RAST.CDS.206

3. Purine-Nucleoside Phosphorylase (PNP), EC 2.4.2.-, 2.4.2.1
   phosphate + N-Ribosylnicotinamide <-> H+ + Nicotinamide + alpha-D-Ribose 1-phosphate  (cytosol)
   Genes: ERR2221338.contigs.RAST.CDS.333

4. nicotinamidase (NNAM), EC 3.5.1.19
   H2O + Nicotinamide -> Nicotinate + Ammonium  (cytosol)
   Genes: ERR2221338.contigs.RAST.CDS.592

5. NAPRTase (NAPRT), EC 2.4.2.11
   H+ + Nicotinate + 5-Phospho-alpha-D-ribose 1-diphosphate -> Nicotinate D-ribonucleotide + Diphosphate  (cytosol)
   Genes: ERR2221338.contigs.RAST.CDS.588

6. Nicotinate-Nucleotide Adenylyltransferase (NNATr), EC 2.7.7.1, 2.7.7.18
   ATP + H+ + Nicotinate D-ribonucleotide -> Deamino-NAD+ + Diphosphate  (cytosol)
   Genes: ERR2221338.contigs.RAST.CDS.2376

7. NAD synthase (nh3) (NADS1), EC 6.3.1.5, 6.3.5.1
   ATP + Deamino-NAD+ + Ammonium -> AMP + H+ + NAD+ + Diphosphate  (cytosol)
   Genes: ERR2221338.contigs.RAST.CDS.587

8. Nicotinate-nucleotide dimethylbenzimidazole phosphoribosyltransferase (NNDMBRT), EC 2.4.2.21
   5,6-Dimethylbenzimidazole + Nicotinate D-ribonucleotide -> N1-(5-Phospho-alpha-D-ribosyl)-5,6-dimethylbenzimidazole + H+ + Nicotinate  (cytosol)

9. nucleotide phosphatase (NP1_r), EC 2.4.2.1
   H+ + Nicotinate + alpha-D-Ribose 1-phosphate <-> Nicotinate D-ribonucleoside + phosphate  (cytosol)
   Genes: ERR2221338.contigs.RAST.CDS.333